Xylan Metabolism in an organism or community that the file does not name
Subsystem of SRR9220434.asm1 (Gibbons-Lab/2021_microbiome_course_data), a genome-scale metabolic model of an organism or community that the file does not name. It holds 4 reactions and 2 genes.
The model file names no subsystems; reactions are grouped by the subsystem or pathway that their identifiers have in BiGG, VMH, KEGG or MetaCyc, so a group may be only a fragment of its pathway.

reaction | equation | compartment | EC | gene rule | PMID
Alpha-glucuronidase, de-branching xylan | H2O + Xylan (4 backbone units, 1 glcur side chain) <=> D-Glucuronate + Xylotetraose | cytosol | - | - | -
Exo-xylosidase | 3 H2O + Xylotetraose <=> 4 D-Xylose | cytosol | - | k141_16_230 or k141_16_234 | -
Exo-xylosidase | 2 H2O + Xylotriose <=> 3 D-Xylose | cytosol | - | k141_16_230 or k141_16_234 | -
Exo-xylosidase | H2O + Xylobiose <=> 2 D-Xylose | cytosol | - | k141_16_230 or k141_16_234 | -